De Novo Triacylglycerol Biosynthesis TG(20:0/24:0/18:1(9Z)) (SMP0152667, PW154336)

Organism: Bos taurus
Category: Metabolite Pathway / Metabolic
Propagated by homology from SMP0019004

Description
A triglyceride (TG, triacylglycerol, TAG, or triacylglyceride) is an ester derived from glycerol and three fatty acids. Triglycerides are the main constituents of body fat in humans and other animals, as well as vegetable fat. They are also present in the blood to enable the bidirectional transference of adipose fat and blood glucose from the liver, and are a major component of human skin oils. (Wikipedia) De novo biosynthesis of triglycerides is also known as the phosphatidic acid pathway, and it is mainly associated with the liver and adipose tissue. All membrane-localized enzymes are coloured dark green in the image. First, dihydroxyacetone phosphate (or glycerone phosphate) from glycolysis is used by the cytosolic enzyme glycerol-3-phosphate dehydrogenase [NAD(+)] to synthesize sn-glycerol 3-phosphate. Second, the mitochondrial outer membrane enzyme glycerol-3-phosphate acyltransferase esterifies an acyl-group to the sn-1 position of sn-glycerol 3-phosphate to form 1-acyl-sn-glycerol 3-phosphate (lysophosphatidic acid or LPA). The next three steps are localized to the endoplasmic reticulum membrane. The enzyme 1-acyl-sn-glycerol-3-phosphate acyltransferase converts LPA into phosphatidic acid (1,2-diacyl-sn-glycerol 3-phosphate) by esterifying an acyl-group to the sn-2 position of the glycerol backbone. Next, magnesium-dependent phosphatidate phosphatase catalyzes the conversion of phosphatidic acid into diacylglycerol. Last, the enzyme diacylglycerol O-acyltransferase synthesizes triacylglycerol from diacylglycerol and a fatty acyl-CoA.

Proteins
Glycerol-3-phosphate dehydrogenase [NAD(+)], cytoplasmic (GPD1, Q5EA88)

Metabolites
Coenzyme A; DG(20:0/24:0/0:0); Dihydroxyacetone phosphate; Eicosanoyl-CoA; Glycerol 3-phosphate; Hydrogen Ion; LysoPA(20:0/0:0); NAD; NADH; Oleoyl-CoA; PA(20:0/24:0); Phosphate; Tetracosanoyl-CoA  ; TG(20:0/24:0/18:1(9Z)); Water

Reactions among these elements
1. Dihydroxyacetone phosphate + NADH => Glycerol 3-phosphate + NAD; enzyme: Glycerol-3-phosphate dehydrogenase [NAD(+)], cytoplasmic (GPD1)
2. Eicosanoyl-CoA + Glycerol 3-phosphate => Coenzyme A + LysoPA(20:0/0:0); enzyme: Glycerol-3-phosphate acyltransferase (GNPAT)
3. LysoPA(20:0/0:0) + Tetracosanoyl-CoA   => Coenzyme A + PA(20:0/24:0); enzyme: 1-Acyl-sn-glycerol-3-phosphate acyltransferase (AGPAT1)
4. PA(20:0/24:0) + Water => DG(20:0/24:0/0:0) + Phosphate; enzyme: Phosphatidate phosphatase
5. DG(20:0/24:0/0:0) + Oleoyl-CoA => TG(20:0/24:0/18:1(9Z)) + Coenzyme A; enzyme: Diacylglycerol O-acyltransferase

References
PMID 16305752, PMID 16276094, PMID 11860120, PMID 19393038, PMID 11827942, PMID 12077321